One subsystem of Recon1 (opencobra/cobratoolbox), a genome-scale metabolic model of Homo sapiens: 13 reactions and 13 genes.

1. D-Glucuronolactone:NAD+ oxidoreductase, mitochondrial, EC 1.2.1.3
   2 H2O + NAD+ + D-glucurono-6,3-lactone => 3 H+ + NADH + D-glucarate(2-)  (mitochondrion)
   Genes: (ALDH4A1) or (ALDH2) or (ALDH4A1) or (ALDH1B1)

2. Gluconolactonase, endoplasmic reticulum, EC 3.1.1.17, 3.1.1.25
   H+ + L-gulonate <=> H2O + L-gulono-1,4-lactone  (endoplasmic reticulum)

3. Glucuronolactone reductase, EC 1.1.1.20
   NADP+ + L-gulono-1,4-lactone <=> H+ + NADPH + D-glucurono-6,3-lactone  (cytosol)

4. D-Glucuronolactone:NAD+ oxidoreductase, EC 1.2.1.3
   2 H2O + NAD+ + D-glucurono-6,3-lactone => 3 H+ + NADH + D-glucarate(2-)  (cytosol)
   Genes: (ALDH9A1) or (ALDH1A3) or (ALDH3A2) or (ALDH1A2) or (ALDH3A1) or (ALDH1A2) or (ALDH1A1) or (ALDH3B1) or (ALDH1A2) or (ALDH3B2)

5. Uronolactonase, endoplasmic reticulum, EC 3.1.1.19
   H+ + D-glucuronate <=> H2O + D-glucurono-6,3-lactone  (endoplasmic reticulum)

6. Dehydroascorbate reductase
   H+ + NADPH + dehydroascorbic acid => NADP+ + L-ascorbic acid  (cytosol)
   Genes: GLRX or GLRX2 or GLRX2

7. Ascorbic acid oxidase
   2 H+ + L-ascorbic acid + 2 superoxide => 2 hydrogen peroxide + dehydroascorbic acid  (cytosol)

8. L-Dehydroascorbate lactonohydrolase, EC 3.1.1.17
   H2O + dehydroascorbic acid => H+ + 2,3-Dioxo-L-gulonate  (cytosol)

9. 2,3-dioxo-L-gulonate decarboxylase (L-lyxonate-forming), EC 4.1.1.-
   H2O + 2,3-Dioxo-L-gulonate => CO2 + L-lyxonate  (cytosol)

10. 2,3-dioxo-L-gulonate decarboxylase (L-xylonate-forming), EC 4.1.1.-
   H2O + 2,3-Dioxo-L-gulonate => CO2 + L-xylonate  (cytosol)

11. 2,3-dioxo-L-gulonate:hydrogen peroxide oxireductase
   hydrogen peroxide + 2,3-Dioxo-L-gulonate => 2 H+ + oxalate(2-) + L-Threonate  (cytosol)

12. 2,3-dioxo-L-gulonate:hydrogen peroxide oxireductase
   H2O + 2,3-Dioxo-L-gulonate => H+ + oxalate(2-) + L-erythrulose  (cytosol)

13. Glutathione dehydrogenase (dehydroascorbate reductase), EC 1.8.5.1
   2 Reduced glutathione + dehydroascorbic acid => L-ascorbic acid + Oxidized glutathione  (cytosol)

Genes: ALDH4A1, ALDH2, ALDH1B1, ALDH9A1, ALDH1A3, ALDH3A2, ALDH1A2, ALDH3A1, ALDH1A1, ALDH3B1, ALDH3B2, GLRX, GLRX2

Subsystem: Ascorbate and Aldarate Metabolism